Galactose metabolism in Homo sapiens
Subsystem of Recon4_OVCA (SysBioChalmers/EnzymeConstrained_humanModels), a genome-scale metabolic model of Homo sapiens. It holds 20 reactions and 25 genes.

1. HMR_4130, EC 2.7.1.6
   ATP + galactose → ADP + alpha-D-galactose-1-phosphate  (cytosol)
   Genes: GALK1 or GALK2

2. HMR_4131, EC 2.7.7.12
   glucose-1-phosphate + UDP-galactose ⇌ alpha-D-galactose-1-phosphate + UDP-glucose  (cytosol)
   Genes: GALT

3. HMR_8767, EC 2.7.7.12
   alpha-D-galactose-1-phosphate + UTP → PPi + UDP-galactose  (cytosol)
   Genes: GALT

4. HMR_4128, EC 5.1.3.2
   UDP-galactose ⇌ UDP-glucose  (cytosol)
   Genes: GALE

5. HMR_4132, EC 2.7.7.12
   galactose-1-phosphate + UDP-glucose → glucose-1-phosphate + UDP-galactose  (cytosol)
   Genes: GALT

6. HMR_3944, EC 2.7.7.9
   glucose-1-phosphate + UTP → PPi + UDP-glucose  (cytosol)
   Genes: UGP2

7. HMR_4303, EC 3.2.1.10, 3.2.1.20, 3.2.1.48
   H2O + sucrose → fructose + glucose  (extracellular)
   Genes: GAA or GANC or MGAM

8. HMR_4832, EC 3.2.1.23
   3-keto-beta-D-galactose + glucose ⇌ 3-ketolactose + H2O  (extracellular)
   Genes: LCT or GLB1L or GLB1

9. Lactose: (Acceptor) 3-Oxidoreductase, EC 1.1.99.13
   lactose + NAD+ ⇌ 3-ketolactose + H+ + NADH  (extracellular)

10. HMR_4414, EC 2.7.1.6
   ATP + galactose → ADP + galactose-1-phosphate  (cytosol)
   Genes: GALK1 or GALK2

11. HMR_4415, EC 3.2.1.23, 3.2.1.108
   H2O + lactose → galactose + glucose  (extracellular)
   Genes: LCT or GLB1L or GLB1

12. HMR_4416, EC 3.2.1.22, 3.2.1.23
   galactosylglycerol + H2O → galactose + glycerol  (extracellular)
   Genes: GLA or GLB1 or RPL36A

13. HMR_7674, EC 2.4.1.22
   glucose + UDP-galactose → lactose + UDP  (Golgi apparatus)
   Genes: B4GALT1 or B4GALT2 or LALBA

14. Ketohexokinase, EC 2.7.1.3
   ATP + D-tagatose → ADP + D-tagatose-6-phosphate  (cytosol)
   Genes: KHK

15. HMR_4774, EC 2.7.1.11
   CDP + tagatose-1,6-bisphosphate ⇌ CTP + D-tagatose-6-phosphate  (cytosol)
   Genes: PFKP or PFKL or PFKM

16. HMR_4775, EC 2.7.1.11
   D-tagatose-6-phosphate + ITP ⇌ IDP + tagatose-1,6-bisphosphate  (cytosol)
   Genes: PFKP or PFKL or PFKM

17. Fructose-Bisphosphate Aldolase, EC 4.1.2.13
   D-tagatose-6-phosphate ⇌ DHAP + glyceraldehyde  (cytosol)
   Genes: ALDOC or ALDOB or ALDOA

18. D-Tagatose 1-Phosphate D-Glyceraldehyde-3-Phosphate-Lyase, EC 4.1.2.13
   D-Tagatose 1-Phosphate ⇌ DHAP + glyceraldehyde  (cytosol)
   Genes: ALDOB
   Evidence: PMID 2996495, 6284103, 6298387

19. HMR_8766, EC 1.1.1.21
   galactose + H+ + NADPH ⇌ galactitol + NADP+  (cytosol)
   Genes: AKR1B1 or AKR1B10

20. Ketohexokinase (D-Tagatose), EC 2.7.1.3
   ATP + D-tagatose → ADP + H+ + D-Tagatose 1-Phosphate  (cytosol)
   Genes: KHK
   Evidence: PMID 2996495, 6284103, 6298387